Vitamin D metabolism in Homo sapiens
Subsystem of Model Exported from COBRA Toolbox (h-escoffier/MetabolicMediaLibrary), a genome-scale metabolic model of Homo sapiens. It holds 35 reactions and 6 genes.

1. Previtamin D3 Formation (PVD3)
   Cholesta-5,7-Dien-3Beta-Ol ⇌ Previtamin D3  (cytoplasm)
   Evidence: PMID 6281884
   Note: This reaction takes place in skin and needs UV 290-305. based on Vitamins, G.F.M. Ball,2004, Blackwell publishing, 1st ed (book) pg.194 IT

2. Lumisterol 3 Formation (LS3)
   Previtamin D3 ⇌ Lumisterol 3  (cytoplasm)
   Evidence: PMID 6281884
   Note: This reaction takes place in skin and needs UV 290-305. based on Vitamins, G.F.M. Ball,2004, Blackwell publishing, 1st ed (book) pg.194 IT

3. Tachysterol 3 Formation (TS3), EC 1.8.1.9
   Previtamin D3 ⇌ Tachysterol 3  (cytoplasm)
   Evidence: PMID 6281884
   Note: This reaction takes place in skin and needs UV 290-305. based on Vitamins, G.F.M. Ball,2004, Blackwell publishing, 1st ed (book) pg.194 IT

4. Vitamin D3 Formation (VD3)
   Previtamin D3 ⇌ Calciol  (cytoplasm)
   Evidence: PMID 8392061
   Note: This reaction takes place in skin and needs body temperature based on Vitamins, G.F.M. Ball,2004, Blackwell publishing, 1st ed (book) pg.194 IT

5. RE1303C, EC 1.11.1.7
   Oxygen + Proton + Nicotinamide Adenine Dinucleotide Phosphate - Reduced + Calciol → Water + Calcidiol + Nicotinamide Adenine Dinucleotide Phosphate  (cytoplasm)
   Evidence: PMID 7937829

6. RE1308 (RE1308C), EC 1.11.1.7
   Oxygen + Proton + Calcidiol + Nicotinamide Adenine Dinucleotide Phosphate - Reduced → Water + Nicotinamide Adenine Dinucleotide Phosphate + 23S,25-Dihydroxyvitamin D3  (cytoplasm)
   Evidence: PMID 11012668

7. RE1309 (RE1309C), EC 1.11.1.7
   Oxygen + Proton + Nicotinamide Adenine Dinucleotide - Reduced + 23S,25-Dihydroxyvitamin D3 → Water + Nicotinamide Adenine Dinucleotide + 23S,25,26-Trihydroxyvitamin D3  (cytoplasm)
   Evidence: PMID 11012668

8. RE1310 (RE1310C), EC 3.4.24.16
   Oxygen + 23S,25,26-Trihydroxyvitamin D3 → Hydrogen Peroxide + 25-Hydroxyvitamin D3-26,23-Lactol  (cytoplasm)
   Evidence: PMID 11012668

9. RE1311 (RE1311C), EC 3.4.24.15
   Oxygen + 25-Hydroxyvitamin D3-26,23-Lactol → Hydrogen Peroxide + 25-Hydroxyvitamin D3-26,23-Lactone  (cytoplasm)
   Evidence: PMID 11012668

10. RE2240 (RE2240C), EC 1.14.13.126
   Oxygen + Proton + Calcidiol + Nicotinamide Adenine Dinucleotide Phosphate - Reduced → Water + (24R)-24,25-Dihydroxycalciol + Nicotinamide Adenine Dinucleotide Phosphate  (cytoplasm)
   Evidence: PMID 12466393, 12485911

11. Vitamin D3 24-Hydroxylase (HMR_2139), EC 1.14.13.126
   Oxygen + Proton + (24R)-24,25-Dihydroxycalciol + Nicotinamide Adenine Dinucleotide - Reduced → Water + Nicotinamide Adenine Dinucleotide + Calcitetrol  (cytoplasm)
   Genes: CYP24A1

12. HMR_2142, EC 1.14.13.-
   Oxygen + Proton + Nicotinamide Adenine Dinucleotide Phosphate - Reduced + Calcitetrol → 2 Water + Nicotinamide Adenine Dinucleotide Phosphate + 24-Oxo-1Alpha,25-Dihydroxyvitamin D3  (cytoplasm)
   Genes: COQ6 or CYP2E1 or CYP4V2

13. RE2975 (RE2975C), EC 1.1.1.35
   Oxygen + Proton + Nicotinamide Adenine Dinucleotide Phosphate - Reduced + 24-Oxo-1Alpha,25-Dihydroxyvitamin D3 → Water + Nicotinamide Adenine Dinucleotide Phosphate + 24-Oxo-1Alpha,23,25-Trihydroxyvitamin D3  (cytoplasm)
   Evidence: PMID 11012668

14. 1-Alpha Hydroxylation of 25-Hydroxy Vitamin D (25HVITD3c)
   Oxygen + Proton + Calcidiol + Nicotinamide Adenine Dinucleotide Phosphate - Reduced → Water + Nicotinamide Adenine Dinucleotide Phosphate + Calcitriol  (cytoplasm)
   Genes: CYP27B1
   Evidence: PMID 15208365, 15208365, 11158062

15. Vitamin D-25-Hydroxylase (D2) (VITD2Hm)
   Oxygen + Proton + Nicotinamide Adenine Dinucleotide Phosphate - Reduced + Vitamin D2 → Water + Nicotinamide Adenine Dinucleotide Phosphate + 25-Hydroxyvitamin D2  (mitochondrion)
   Genes: CYP27A1
   Evidence: PMID 7690968
   Note: based on Vitamins, G.F.M. Ball,2004, Blackwell publishing, 1st ed (book) pg.196 IT

16. 24R-Vitamin D-25-Hydroxylase (D2) (24_25VITD2Hm)
   Oxygen + Proton + Nicotinamide Adenine Dinucleotide Phosphate - Reduced + 25-Hydroxyvitamin D2 → Water + 24R,25-Dihyoxyvitamin D2 + Nicotinamide Adenine Dinucleotide Phosphate  (mitochondrion)
   Genes: CYP24A1
   Evidence: PMID 15358094, 8266831
   Note: based on Vitamins, G.F.M. Ball,2004, Blackwell publishing, 1st ed (book) pg.196 IT

17. 1-Alpha-Vitamin D-24, 25-Hydroxylase (D2) (1a_24_25VITD2Hm)
   Oxygen + 24R,25-Dihyoxyvitamin D2 + Proton + Nicotinamide Adenine Dinucleotide Phosphate - Reduced → Water + 1-Alpha,24R,25-Trihydroxyvitamin D2 + Nicotinamide Adenine Dinucleotide Phosphate  (mitochondrion)
   Evidence: PMID 6974773

18. 1-Alpha-Vitamin D-25-Hydroxylase (D2) (25VITD2Hm)
   Oxygen + Proton + Nicotinamide Adenine Dinucleotide Phosphate - Reduced + 25-Hydroxyvitamin D2 → Water + Nicotinamide Adenine Dinucleotide Phosphate + 1-Alpha,25-Dihydroxyvitamin D2  (mitochondrion)
   Genes: CYP27B1
   Evidence: PMID 14671156, 9333115
   Note: based on Vitamins, G.F.M. Ball,2004, Blackwell publishing, 1st ed (book) pg.196 IT

19. 1-Alpha, 24R, 25-Vitamin D-Hydroxylase (D2) (1a_25VITD2Hm)
   Oxygen + Proton + Nicotinamide Adenine Dinucleotide Phosphate - Reduced + 1-Alpha,25-Dihydroxyvitamin D2 → Water + 1-Alpha,24R,25-Trihydroxyvitamin D2 + Nicotinamide Adenine Dinucleotide Phosphate  (mitochondrion)
   Evidence: PMID 6974773

20. Vitamin D-25-Hydroxylase (D3) (VITD3Hm), EC 1.14.13.159
   Oxygen + Proton + Nicotinamide Adenine Dinucleotide Phosphate - Reduced + Calciol → Water + Nicotinamide Adenine Dinucleotide Phosphate + Calcidiol  (mitochondrion)
   Genes: CYP27A1
   Evidence: PMID 7690968
   Note: based on Vitamins, G.F.M. Ball,2004, Blackwell publishing, 1st ed (book) pg.196 IT; RE1303M

21. 24R-Vitamin D-25-Hydroxylase (D3) (24_25VITD3Hm), EC 1.14.13.126
   Oxygen + Proton + Nicotinamide Adenine Dinucleotide Phosphate - Reduced + Calcidiol → Water + Nicotinamide Adenine Dinucleotide Phosphate + (24R)-24,25-Dihydroxycalciol  (mitochondrion)
   Genes: CYP24A1
   Evidence: PMID 15358094, 8266831
   Note: based on Vitamins, G.F.M. Ball,2004, Blackwell publishing, 1st ed (book) pg.196 IT; RE2240M

22. 1-Alpha-Vitamin D-24, 25-Hydroxylase (D3) (1a_24_25VITD3Hm)
   Oxygen + Proton + Nicotinamide Adenine Dinucleotide Phosphate - Reduced + (24R)-24,25-Dihydroxycalciol → Water + Nicotinamide Adenine Dinucleotide Phosphate + Calcitetrol  (mitochondrion)
   Evidence: PMID 15574355

23. HMR_2143, EC 1.14.13.-
   Oxygen + Proton + Nicotinamide Adenine Dinucleotide Phosphate - Reduced + Calcitetrol → 2 Water + Nicotinamide Adenine Dinucleotide Phosphate + 24-Oxo-1Alpha,25-Dihydroxyvitamin D3  (mitochondrion)
   Genes: COQ6 or CYP2E1 or CYP4V2

24. RE2975 (RE2975M), EC 1.1.1.35
   Oxygen + Proton + Nicotinamide Adenine Dinucleotide Phosphate - Reduced + 24-Oxo-1Alpha,25-Dihydroxyvitamin D3 → Water + Nicotinamide Adenine Dinucleotide Phosphate + 24-Oxo-1Alpha,23,25-Trihydroxyvitamin D3  (mitochondrion)
   Genes: CYP24A1
   Evidence: PMID 11012668

25. RE1309 (RE1309M), EC 3.4.24.16
   Oxygen + Proton + (24R)-24,25-Dihydroxycalciol + Nicotinamide Adenine Dinucleotide - Reduced → Water + Nicotinamide Adenine Dinucleotide + 23S,25,26-Trihydroxyvitamin D3  (mitochondrion)
   Genes: CYP24A1
   Evidence: PMID 11012668

26. RE1310 (RE1310M), EC 3.4.24.15
   Oxygen + 23S,25,26-Trihydroxyvitamin D3 → Hydrogen Peroxide + 25-Hydroxyvitamin D3-26,23-Lactol  (mitochondrion)
   Genes: CYP24A1
   Evidence: PMID 11012668

27. RE1311 (RE1311M), EC 5.3.99.5
   Oxygen + 25-Hydroxyvitamin D3-26,23-Lactol → Hydrogen Peroxide + 25-Hydroxyvitamin D3-26,23-Lactone  (mitochondrion)
   Genes: CYP24A1
   Evidence: PMID 11012668

28. Vitamin D3 24-Hydroxylase (HMR_2140), EC 1.14.13.126
   Oxygen + Proton + (24R)-24,25-Dihydroxycalciol + Nicotinamide Adenine Dinucleotide - Reduced → Water + Calcitetrol + Nicotinamide Adenine Dinucleotide  (mitochondrion)
   Genes: CYP24A1

29. 1-Alpha-Vitamin D-25-Hydroxylase (D3) (25VITD3Hm)
   Oxygen + Proton + Nicotinamide Adenine Dinucleotide Phosphate - Reduced + Calcidiol → Water + Nicotinamide Adenine Dinucleotide Phosphate + Calcitriol  (mitochondrion)
   Genes: CYP27B1
   Evidence: PMID 14671156, 9333115
   Note: based on Vitamins, G.F.M. Ball,2004, Blackwell publishing, 1st ed (book) pg.196 IT

30. 1-Alpha, 24R, 25-Vitamin D-Hydroxylase (D3) (1a_25VITD3Hm)
   Oxygen + Proton + Nicotinamide Adenine Dinucleotide Phosphate - Reduced + Calcitriol → Water + Nicotinamide Adenine Dinucleotide Phosphate + Calcitetrol  (mitochondrion)
   Evidence: PMID 15574355

31. RE1308 (RE1308M), EC 1.11.1.7
   Oxygen + Proton + Nicotinamide Adenine Dinucleotide Phosphate - Reduced + Calcidiol → Water + Nicotinamide Adenine Dinucleotide Phosphate + 23S,25-Dihydroxyvitamin D3  (mitochondrion)
   Genes: CYP24A1
   Evidence: PMID 11012668

32. HMR_2132, EC 1.14.13.-
   Oxygen + Proton + Nicotinamide Adenine Dinucleotide - Reduced + 23S,25-Dihydroxyvitamin D3 → Water + Nicotinamide Adenine Dinucleotide + 23S,25,26-Trihydroxyvitamin D3  (mitochondrion)
   Genes: COQ6 or CYP2E1 or CYP4V2
   Evidence: PMID 11012668

33. RE3144 (RE3144C), EC 2.3.1.16
   Oxygen + Nicotinamide Adenine Dinucleotide Phosphate - Reduced + 24,25,26,27-Tetranor-23-Oxo-Hydroxyvitamin D3 → Water + Nicotinamide Adenine Dinucleotide Phosphate + Calcitroic Acid (D3)  (cytoplasm)
   Evidence: PMID 11012668

34. RE3144 (RE3144M)
   Oxygen + Nicotinamide Adenine Dinucleotide Phosphate - Reduced + 24,25,26,27-Tetranor-23-Oxo-Hydroxyvitamin D3 → Water + Nicotinamide Adenine Dinucleotide Phosphate + Calcitroic Acid (D3)  (mitochondrion)
   Genes: CYP24A1
   Evidence: PMID 11012668

35. HMR 2114 (HMR_2114), EC 1.14.99.9
   Cholesta-5,7-Dien-3Beta-Ol → Calciol  (cytoplasm)

Genes: CYP24A1, CYP27B1, CYP27A1, COQ6, CYP2E1, CYP4V2